Leukotriene metabolism in Homo sapiens (part 1 of 2)
Subsystem of blankName (bsc-life/mteapy), a genome-scale metabolic model of Homo sapiens. It holds 170 reactions and 202 genes.

1. MAR01084, EC 2.3.2.2
   H+ + leukotriene C4 → 5-L-gamma-glutamyl + LTD4  (extracellular)
   Genes: GGT5 or GGT1 or GGTLC2 or GGT7 or GGTLC1 or GGT6
   Evidence: PMID 6122208

2. MAR01085, EC 3.4.13.19
   H2O + LTD4 → glycine + leukotriene E4  (extracellular)
   Genes: DPEP1 or DPEP3 or DPEP2
   Evidence: PMID 3563417, 6293969

3. MAR01088, EC 2.3.1.-
   CoA + H+ + N-acetyl-LTE4 ⇌ acetyl-CoA + leukotriene E4  (cytosol)
   Genes: ZDHHC6 or HHAT or LPCAT2 or NAT14 or SH3GLB1 or ZDHHC8 or PNPLA3 or NAA10 or PORCN or ZDHHC15 or PLA2G15 or ZDHHC2 or YKT6 or NAT9 or NAA40 or LPCAT3 or NAA50 or NAA60 or LPGAT1 or MBOAT7 or PLAAT2 or NAT10 or ZDHHC4 or ESCO1 or MBOAT2 or NAT8 or LIPT1 or LPCAT1 or ZDHHC7 or ZDHHC5 or ZDHHC1 or ZDHHC12 or ZDHHC3 or ZDHHC19 or NAT16 or ZDHHC16 or ESCO2 or MBOAT1 or LCLAT1 or NAA20 or ZDHHC24 or ZDHHC14 or ZDHHC21 or LPCAT4 or ZDHHC13 or ZDHHC22 or MBOAT4 or ZDHHC20 or DGAT2L6 or ZDHHC23 or SATL1 or ZDHHC17 or ZDHHC9 or ZDHHC11 or GLYATL3 or ZDHHC18 or ZDHHC11B or NAA80
   Evidence: PMID 9870464, 9755286, 10833489, 9526099

4. MAR01087
   H+ + leukotriene E4 → 11-trans-LTE4  (cytosol)

5. MAR01091, EC 2.3.1.-
   CoA + H+ + N-acetyl-LTE4 ⇌ acetyl-CoA + leukotriene E4  (nucleus)
   Genes: ZDHHC6 or HHAT or LPCAT2 or NAT14 or SH3GLB1 or ZDHHC8 or PNPLA3 or NAA10 or PORCN or ZDHHC15 or PLA2G15 or ZDHHC2 or YKT6 or NAT9 or NAA40 or LPCAT3 or NAA50 or NAA60 or LPGAT1 or MBOAT7 or PLAAT2 or NAT10 or ZDHHC4 or ESCO1 or MBOAT2 or NAT8 or LIPT1 or LPCAT1 or ZDHHC7 or ZDHHC5 or ZDHHC1 or ZDHHC12 or ZDHHC3 or ZDHHC19 or NAT16 or ZDHHC16 or ESCO2 or MBOAT1 or LCLAT1 or NAA20 or ZDHHC24 or ZDHHC14 or ZDHHC21 or LPCAT4 or ZDHHC13 or ZDHHC22 or MBOAT4 or ZDHHC20 or DGAT2L6 or ZDHHC23 or SATL1 or ZDHHC17 or ZDHHC9 or ZDHHC11 or GLYATL3 or ZDHHC18 or ZDHHC11B or NAA80
   Evidence: PMID 9870464, 9755286, 10833489, 9526099

6. MAR01093, EC 1.13.11.31, 1.13.11.34
   5,6-epoxytetraene + H2O + NADP+ ⇌ H+ + leukotriene A4 + NADPH + O2  (cytosol)
   Genes: ALOX5 or ALOX12
   Evidence: PMID 10224163, 9870464, 11323741

7. (7E,9E,11Z,14Z)-(5S,6S)-5,6-Epoxyicosa-7,9,11,14-tetraenoate hydrolase, EC 3.3.2.6, 3.4.11.6
   H2O + leukotriene A4 → leukotriene B4  (cytosol)
   Genes: LTA4H or RNPEP
   Evidence: PMID 6490615, 2995393

8. MAR01100, EC 1.1.1.184
   leukotriene B4 + NAD+ → 12-keto-LTB4 + H+ + NADH  (cytosol)
   Genes: DHRS4 or CBR1 or CBR3
   Evidence: PMID 9862787, 11368003, 9799565

9. MAR01107, EC 1.14.13.30
   12-keto-LTB4 + H+ + NADPH + O2 → 12-oxo-20-hydroxy-LTB4 + H2O + NADP+  (cytosol)
   Genes: CYP4F11 or CYP4F22 or CYP4F2 or CYP4F8 or CYP4F3
   Evidence: PMID 9799565, 9862787, 11368003

10. MAR01109, EC 1.14.13.30
   12-oxo-20-hydroxy-LTB4 + H+ + NADPH + O2 → 12-oxo-20-dihydroxy-LTB4 + H2O + NADP+  (cytosol)
   Genes: CYP4F11 or CYP4F22 or CYP4F2 or CYP4F8 or CYP4F3
   Evidence: PMID 9799565, 9862787, 11368003

11. MAR01111, EC 1.14.13.30
   12-oxo-20-dihydroxy-LTB4 + H+ + NADPH + O2 → 12-oxo-20-trihydroxy-LTB4 + H2O + NADP+  (cytosol)
   Genes: CYP4F11 or CYP4F22 or CYP4F2 or CYP4F8 or CYP4F3
   Evidence: PMID 9799565, 9862787, 11368003

12. MAR01114
   12-oxo-20-carboxy-LTB4 + H+ + H2O ⇌ 12-oxo-20-trihydroxy-LTB4  (cytosol)
   Evidence: PMID 9799565, 9862787, 11368003

13. MAR01113
   12,20-dioxo-LTB4 + H2O ⇌ 12-oxo-20-dihydroxy-LTB4  (cytosol)
   Evidence: PMID 9799565, 9862787, 11368003

14. MAR01119, EC 2.5.1.18
   12-keto-LTB4 + GSH ⇌ 12-oxo-c-LTB3  (cytosol)
   Genes: MGST1 or GSTO2 or GSTP1 or MGST2 or GSTZ1 or GSTT2B or GSTM1 or GSTM5 or GSTM3 or MGST3 or PTGES or GSTO1 or HPGDS or GSTM4 or GSTA4 or GSTA3 or GSTA5 or GSTK1 or GSTM2 or GSTA1 or GSTA2
   Evidence: PMID 8244977

15. MAR01123, EC 1.1.1.184
   10,11-dihydro-12R-hydroxy-LTC4 + NADP+ ⇌ 12-oxo-c-LTB3 + H+ + NADPH  (cytosol)
   Genes: DHRS4 or CBR1 or CBR3
   Evidence: PMID 8244977

16. MAR01228, EC 1.3.1.-
   12-keto-LTB4 + H+ + NADH → 10,11-dihydro-12-oxo-LTB4 + NAD+  (cytosol)
   Genes: PTGR1 or HSD17B12 or TECRL
   Evidence: PMID 9862787, 8244977

17. MAR01231, EC 1.1.1.184
   10,11-dihydro-12-oxo-LTB4 + H+ + NADPH → 10,11-dihydro-LTB4 + NADP+  (cytosol)
   Genes: DHRS4 or CBR1 or CBR3
   Evidence: PMID 9862787, 8244977

18. MAR01234, EC 1.14.13.30
   10,11-dihydro-LTB4 + H+ + NADPH + O2 → 20-OH-10,11-dihydro-LTB4 + H2O + NADP+  (cytosol)
   Genes: CYP4F11 or CYP4F22 or CYP4F2 or CYP4F8 or CYP4F3
   Evidence: PMID 9862787, 8244977

19. MAR01236, EC 1.14.13.30
   20-OH-10,11-dihydro-LTB4 + H+ + NADPH + O2 → 10,11-dihydro-20-dihydroxy-LTB4 + H2O + NADP+  (cytosol)
   Genes: CYP4F11 or CYP4F22 or CYP4F2 or CYP4F8 or CYP4F3
   Evidence: PMID 9862787, 8244977

20. MAR01238, EC 1.14.13.30
   10,11-dihydro-20-dihydroxy-LTB4 + H+ + NADPH + O2 → 10,11-dihydro-20-trihydroxy-LTB4 + H2O + NADP+  (cytosol)
   Genes: CYP4F11 or CYP4F22 or CYP4F2 or CYP4F8 or CYP4F3
   Evidence: PMID 9862787, 8244977

21. MAR01241
   10,11-dihydro-20-trihydroxy-LTB4 ⇌ 20-COOH-10,11-dihydro-LTB4 + H+ + H2O  (cytosol)

22. MAR01244, EC 1.1.1.184
   20-COOH-10,11-dihydro-LTB4 + NADP+ → 20-COOH-LTB4 + H+ + NADPH  (cytosol)
   Genes: DHRS4 or CBR1 or CBR3
   Evidence: PMID 9862787, 8847485

23. MAR01132, EC 1.2.1.3
   20-COOH-LTB4 + 2 H+ + NADH ⇌ 20-oxo-LTB4 + H2O + NAD+  (cytosol)
   Genes: ALDH3A2 or ALDH2 or ALDH1B1 or ALDH9A1 or ALDH7A1
   Evidence: PMID 9799565, 9862787, 11368003

24. MAR01129, EC 1.1.1.1
   20-OH-LTB4 + NAD+ ⇌ 20-oxo-LTB4 + H+ + NADH  (cytosol)
   Genes: ADHFE1 or ADH6 or ADH1A or ADH7 or ADH1B or ADH5 or ADH4 or ADH1C
   Evidence: PMID 9862787, 11368003, 9799565

25. MAR01248, EC 6.2.1.3
   20-COOH-LTB4 + ATP + CoA → 20-CoA-20-oxo-LTB4 + AMP + PPi  (cytosol)
   Genes: ACSL4 or ACSBG1 or ACSL3 or ACSBG2 or SLC27A2 or ACSL1 or ACSL6 or ACSL5
   Evidence: PMID 9784915

26. MAR01263, EC 6.2.1.3
   10,11-dihydro-LTB4 + ATP + CoA → 10,11-dihydro-LTB4-CoA + AMP + PPi  (cytosol)
   Genes: ACSL4 or ACSBG1 or ACSL3 or ACSBG2 or SLC27A2 or ACSL1 or ACSL6 or ACSL5
   Evidence: PMID 9784915

27. MAR01285
   10,11-dihydro-12-epi-LTB4 ⇌ 10,11-dihydro-LTB4  (cytosol)
   Evidence: PMID 9862787, 8244977

28. MAR01280, EC 1.1.1.184
   10,11-dihydro-12-epi-LTB4 + NADP+ ⇌ 10,11-dihydro-12-oxo-LTB4 + H+ + NADPH  (cytosol)
   Genes: DHRS4 or CBR1 or CBR3

29. (6Z,8E,10E,14Z)-(5S,12R)-5,12-dihydroxyicosa-6,8,10,14-tetraenoate,[reduced NADPH---hemoprotein reductase]:oxygen oxidoreductase (20-hydroxylating), EC 1.14.13.30
   H+ + leukotriene B4 + NADPH + O2 → 20-OH-LTB4 + H2O + NADP+  (cytosol)
   Genes: CYP4F11 or CYP4F22 or CYP4F2 or CYP4F8 or CYP4F3

30. (6Z,8E,10E,14Z)-(5S,12R)-5,12-dihydroxyicosa-6,8,10,14-tetraenoate,[reduced NADPH---hemoprotein reductase]:oxygen oxidoreductase (20-hydroxylating), EC 1.14.13.30
   20-OH-LTB4 + H+ + NADPH + O2 → 20-dihydroxy-LTB4 + H2O + NADP+  (cytosol)
   Genes: CYP4F11 or CYP4F22 or CYP4F2 or CYP4F8 or CYP4F3
   Evidence: PMID 9799565, 9862787, 11368003

31. MAR01139, EC 1.14.13.30
   20-dihydroxy-LTB4 + H+ + NADPH + O2 → 20-trihydroxy-LTB4 + H2O + NADP+  (cytosol)
   Genes: CYP4F11 or CYP4F22 or CYP4F2 or CYP4F8 or CYP4F3
   Evidence: PMID 9799565, 9862787, 11368003

32. (7E,9E,11Z,14Z)-(5S,6S)-5,6-Epoxyicosa-7,9,11,14-tetraenoate:glutathione leukotriene-transferase (epoxide-ring-opening), EC 4.4.1.20
   GSH + leukotriene A4 → leukotriene C4  (cytosol)
   Genes: LTC4S
   Evidence: PMID 8052639, 7937884

33. leukotriene-C4 hydrolase, EC 2.3.2.2
   H2O + leukotriene C4 → glutamate + LTD4  (cytosol)
   Genes: GGT5 or GGT1 or GGTLC2 or GGT7 or GGT6 or GGTLC3
   Evidence: PMID 1968061

34. MAR01092
   H2O + leukotriene A4 → 12-epi-LTB4  (cytosol)

35. MAR01096, EC 1.13.11.31, 1.13.11.34
   H+ + leukotriene A4 + NADPH + O2 → 5,6-epoxytetraene + H2O + NADP+  (nucleus)
   Genes: ALOX5 or ALOX12
   Evidence: PMID 10224163, 9870464, 11323741

36. MAR01098, EC 1.1.1.-
   13,14-dihydro-15-oxo-lipoxin A4 + NADP+ ⇌ 15-oxo-lipoxin A4 + H+ + NADPH  (cytosol)
   Genes: HSD17B14 or HSD3B7 or DHRS2 or HTATIP2 or RDH10 or MDH1B or RDH12 or CBR4 or CTBP1 or RDH13 or BDH2 or HSD11B1L or SDR9C7 or SDR16C5 or HSD11B2 or SDR42E2 or SDR42E1 or WWOX or AKR1C1 or ADH5 or AKR1B10 or HSD17B11 or AKR1C4 or HSD17B8 or AKR1B15 or RDH14
   Evidence: PMID 10837478

37. MAR01097, EC 1.1.1.141
   15-oxo-lipoxin A4 + H+ + NADH ⇌ lipoxin A4 + NAD+  (cytosol)
   Genes: HPGD

38. MAR01099, EC 1.1.1.141
   13,14-dihydro-15-oxo-lipoxin A4 + H+ + NADPH ⇌ 13,14-dihydro-lipoxin A4 + NADP+  (cytosol)
   Genes: HPGD

39. MAR01101, EC 1.1.1.184
   leukotriene B4 + NAD+ → 12-keto-LTB4 + H+ + NADH  (mitochondria)
   Genes: DHRS4 or CBR1 or CBR3
   Evidence: PMID 9862787, 11368003, 9799565

40. MAR01120, EC 2.5.1.18
   12-keto-LTB4 + GSH ⇌ 12-oxo-c-LTB3  (mitochondria)
   Genes: MGST1 or GSTO2 or GSTP1 or MGST2 or GSTZ1 or GSTT2B or GSTM1 or GSTM5 or GSTM3 or MGST3 or PTGES or GSTO1 or HPGDS or GSTM4 or GSTA4 or GSTA3 or GSTA5 or GSTK1 or GSTM2 or GSTA1 or GSTA2
   Evidence: PMID 8244977

41. MAR01124, EC 1.1.1.184
   10,11-dihydro-12R-hydroxy-LTC4 + NADP+ ⇌ 12-oxo-c-LTB3 + H+ + NADPH  (mitochondria)
   Genes: DHRS4 or CBR1 or CBR3
   Evidence: PMID 8244977

42. MAR01229, EC 1.3.1.-
   12-keto-LTB4 + H+ + NADH → 10,11-dihydro-12-oxo-LTB4 + NAD+  (mitochondria)
   Genes: PTGR1 or HSD17B12 or TECRL
   Evidence: PMID 9862787, 8244977

43. MAR01232, EC 1.1.1.184
   10,11-dihydro-12-oxo-LTB4 + H+ + NADPH → 10,11-dihydro-LTB4 + NADP+  (mitochondria)
   Genes: DHRS4 or CBR1 or CBR3
   Evidence: PMID 9862787, 8244977

44. MAR01264, EC 6.2.1.3
   10,11-dihydro-LTB4 + ATP + CoA → 10,11-dihydro-LTB4-CoA + AMP + PPi  (mitochondria)
   Genes: ACSL4 or ACSBG1 or ACSL3 or ACSBG2 or SLC27A2 or ACSL1 or ACSL6 or ACSL5
   Evidence: PMID 9784915

45. MAR01270, EC 1.3.3.6
   10,11-dihydro-LTB4-CoA + O2 → 5(S),12(R)-dihydroxy-eicosa-2,8-trans-6,14-cis-tetraenoyl-CoA + H2O2  (mitochondria)
   Genes: ACOX3 or ACOX1
   Evidence: PMID 11368003, 9862787

46. MAR01272, EC 4.2.1.17
   5(S),12(R)-dihydroxy-eicosa-2,8-trans-6,14-cis-tetraenoyl-CoA + H2O → 3(S),5(S),12(R)-trihydroxy-eicosa-8-trans-6,14-cis-trienoyl-CoA  (mitochondria)
   Genes: HADHA and EHHADH and ECHS1
   Evidence: PMID 11368003, 9862787

47. MAR01274, EC 1.1.1.35, 1.1.1.211
   3(S),5(S),12(R)-trihydroxy-eicosa-8-trans-6,14-cis-trienoyl-CoA + NAD+ → 3-oxo-5(S),12(R)-dihydroxy-eicosa-8-trans-6,14-cis-trienoyl-CoA + H+ + NADH  (mitochondria)
   Genes: HSD17B10 and HADHA and HADH
   Evidence: PMID 11368003, 9862787

48. MAR01276, EC 2.3.1.16, 1.1.1.211
   3-oxo-5(S),12(R)-dihydroxy-eicosa-8-trans-6,14-cis-trienoyl-CoA + CoA → 3(S),10(R)-OH-octadeca-6-trans-4,12-cis-trienoyl-CoA + acetyl-CoA  (mitochondria)
   Genes: HADHA and HADHB and ACAA2
   Evidence: PMID 9862787, 11368003

49. MAR01278, EC 3.1.2.2
   3(S),10(R)-OH-octadeca-6-trans-4,12-cis-trienoyl-CoA + H2O → 3(S),10(R)-OH-octadeca-6-trans-4,12-cis-trienoate + CoA + H+  (mitochondria)
   Genes: ACOT7 or ACOT2 or BAAT or ACOT4 or ACOT1 or ACOT6
   Evidence: PMID 11673457

50. MAR01281, EC 1.1.1.184
   10,11-dihydro-12-epi-LTB4 + NADP+ ⇌ 10,11-dihydro-12-oxo-LTB4 + H+ + NADPH  (mitochondria)
   Genes: DHRS4 or CBR1 or CBR3

51. MAR01102, EC 1.1.1.184
   leukotriene B4 + NADP+ → 12-keto-LTB4 + H+ + NADPH  (mitochondria)
   Genes: DHRS4 or CBR1 or CBR3
   Evidence: PMID 7929234, 1326548

52. MAR01103, EC 1.1.1.184
   leukotriene B4 + NAD+ → 12-keto-LTB4 + H+ + NADH  (endoplasmic reticulum)
   Genes: DHRS4 or CBR1 or CBR3
   Evidence: PMID 9862787, 11368003, 9799565

53. MAR01108, EC 1.14.13.30
   12-keto-LTB4 + H+ + NADPH + O2 → 12-oxo-20-hydroxy-LTB4 + H2O + NADP+  (endoplasmic reticulum)
   Genes: CYP4F11 or CYP4F22 or CYP4F2 or CYP4F8 or CYP4F3
   Evidence: PMID 9799565, 9862787, 11368003

54. MAR01110, EC 1.14.13.30
   12-oxo-20-hydroxy-LTB4 + H+ + NADPH + O2 → 12-oxo-20-dihydroxy-LTB4 + H2O + NADP+  (endoplasmic reticulum)
   Genes: CYP4F11 or CYP4F22 or CYP4F2 or CYP4F8 or CYP4F3
   Evidence: PMID 9799565, 9862787, 11368003

55. MAR01112, EC 1.14.13.30
   12-oxo-20-dihydroxy-LTB4 + H+ + NADPH + O2 → 12-oxo-20-trihydroxy-LTB4 + H2O + NADP+  (endoplasmic reticulum)
   Genes: CYP4F11 or CYP4F22 or CYP4F2 or CYP4F8 or CYP4F3
   Evidence: PMID 9799565, 9862787, 11368003

56. MAR01115
   12-oxo-20-carboxy-LTB4 + H+ + H2O ⇌ 12-oxo-20-trihydroxy-LTB4  (endoplasmic reticulum)
   Evidence: PMID 9799565, 9862787, 11368003

57. MAR01121, EC 2.5.1.18
   12-keto-LTB4 + GSH ⇌ 12-oxo-c-LTB3  (endoplasmic reticulum)
   Genes: MGST1 or GSTO2 or GSTP1 or MGST2 or GSTZ1 or GSTT2B or GSTM1 or GSTM5 or GSTM3 or MGST3 or PTGES or GSTO1 or HPGDS or GSTM4 or GSTA4 or GSTA3 or GSTA5 or GSTK1 or GSTM2 or GSTA1 or GSTA2
   Evidence: PMID 8244977

58. MAR01105, EC 1.1.1.184
   leukotriene B4 + NADP+ → 12-keto-LTB4 + H+ + NADPH  (peroxisome)
   Genes: DHRS4 or CBR1 or CBR3
   Evidence: PMID 7929234, 1326548

59. MAR01122, EC 2.5.1.18
   12-keto-LTB4 + GSH ⇌ 12-oxo-c-LTB3  (peroxisome)
   Genes: MGST1 or GSTO2 or GSTP1 or MGST2 or GSTZ1 or GSTT2B or GSTM1 or GSTM5 or GSTM3 or MGST3 or PTGES or GSTO1 or HPGDS or GSTM4 or GSTA4 or GSTA3 or GSTA5 or GSTK1 or GSTM2 or GSTA1 or GSTA2
   Evidence: PMID 8244977

60. MAR01125, EC 1.1.1.184
   10,11-dihydro-12R-hydroxy-LTC4 + NADP+ ⇌ 12-oxo-c-LTB3 + H+ + NADPH  (peroxisome)
   Genes: DHRS4 or CBR1 or CBR3
   Evidence: PMID 8244977

61. MAR01230, EC 1.3.1.-
   12-keto-LTB4 + H+ + NADH → 10,11-dihydro-12-oxo-LTB4 + NAD+  (peroxisome)
   Genes: PTGR1 or HSD17B12 or TECRL
   Evidence: PMID 9862787, 8244977

62. MAR01233, EC 1.1.1.184
   10,11-dihydro-12-oxo-LTB4 + H+ + NADPH → 10,11-dihydro-LTB4 + NADP+  (peroxisome)
   Genes: DHRS4 or CBR1 or CBR3
   Evidence: PMID 9862787, 8244977

63. MAR01266, EC 6.2.1.3
   10,11-dihydro-LTB4 + ATP + CoA → 10,11-dihydro-LTB4-CoA + AMP + PPi  (peroxisome)
   Genes: ACSL4 or ACSBG1 or ACSL3 or ACSBG2 or SLC27A2 or ACSL1 or ACSL6 or ACSL5
   Evidence: PMID 9784915

64. MAR01271, EC 1.3.3.6
   10,11-dihydro-LTB4-CoA + O2 → 5(S),12(R)-dihydroxy-eicosa-2,8-trans-6,14-cis-tetraenoyl-CoA + H2O2  (peroxisome)
   Genes: ACOX3 or ACOX1
   Evidence: PMID 11368003, 9862787

65. MAR01273, EC 4.2.1.17
   5(S),12(R)-dihydroxy-eicosa-2,8-trans-6,14-cis-tetraenoyl-CoA + H2O → 3(S),5(S),12(R)-trihydroxy-eicosa-8-trans-6,14-cis-trienoyl-CoA  (peroxisome)
   Genes: HADHA and EHHADH and ECI1 and ECI2
   Evidence: PMID 11368003, 9862787

66. MAR01275, EC 1.1.1.35, 1.1.1.211
   3(S),5(S),12(R)-trihydroxy-eicosa-8-trans-6,14-cis-trienoyl-CoA + NAD+ → 3-oxo-5(S),12(R)-dihydroxy-eicosa-8-trans-6,14-cis-trienoyl-CoA + H+ + NADH  (peroxisome)
   Genes: ACAA1 and EHHADH and HSD17B4
   Evidence: PMID 11368003, 9862787

67. MAR01277, EC 2.3.1.16
   3-oxo-5(S),12(R)-dihydroxy-eicosa-8-trans-6,14-cis-trienoyl-CoA + CoA → 3(S),10(R)-OH-octadeca-6-trans-4,12-cis-trienoyl-CoA + acetyl-CoA  (peroxisome)
   Genes: ACAA1 and MYO5B
   Evidence: PMID 9862787, 11368003

68. MAR01279, EC 3.1.2.2
   3(S),10(R)-OH-octadeca-6-trans-4,12-cis-trienoyl-CoA + H2O → 3(S),10(R)-OH-octadeca-6-trans-4,12-cis-trienoate + CoA + H+  (peroxisome)
   Genes: ACOT7 or ACOT2 or BAAT or ACOT4 or ACOT1 or ACOT6
   Evidence: PMID 11673457

69. MAR01282, EC 1.1.1.184
   10,11-dihydro-12-epi-LTB4 + NADP+ ⇌ 10,11-dihydro-12-oxo-LTB4 + H+ + NADPH  (peroxisome)
   Genes: DHRS4 or CBR1 or CBR3

70. MAR01106, EC 1.1.1.184
   leukotriene B4 + NAD+ → 12-keto-LTB4 + H+ + NADH  (peroxisome)
   Genes: DHRS4 or CBR1 or CBR3
   Evidence: PMID 9862787, 11368003, 9799565

71. MAR01116, EC 1.1.1.184
   12-oxo-10,11-dihydro-20-COOH-LTB4 + NADP+ ⇌ 12-oxo-20-carboxy-LTB4 + H+ + NADPH  (cytosol)
   Genes: DHRS4 or CBR1 or CBR3
   Evidence: PMID 8244977, 9862787

72. MAR01117, EC 1.1.1.184
   12-oxo-10,11-dihydro-20-COOH-LTB4 + NADP+ ⇌ 12-oxo-20-carboxy-LTB4 + H+ + NADPH  (endoplasmic reticulum)
   Genes: DHRS4 or CBR1 or CBR3
   Evidence: PMID 8244977, 9862787

73. (6Z,8E,10E,14Z)-(5S,12R)-5,12-dihydroxyicosa-6,8,10,14-tetraenoate,[reduced NADPH---hemoprotein reductase]:oxygen oxidoreductase (20-hydroxylating), EC 1.14.13.30
   H+ + leukotriene B4 + NADPH + O2 → 20-OH-LTB4 + H2O + NADP+  (mitochondria)
   Genes: CYP4F11 or CYP4F22 or CYP4F2 or CYP4F8 or CYP4F3

74. MAR01130, EC 1.1.1.1
   20-OH-LTB4 + NAD+ ⇌ 20-oxo-LTB4 + H+ + NADH  (mitochondria)
   Genes: ADHFE1 or ADH6 or ADH1A or ADH7 or ADH1B or ADH5 or ADH4 or ADH1C
   Evidence: PMID 9862787, 11368003, 9799565

75. MAR01133, EC 1.2.1.3
   20-COOH-LTB4 + 2 H+ + NADH ⇌ 20-oxo-LTB4 + H2O + NAD+  (mitochondria)
   Genes: ALDH3A2 or ALDH2 or ALDH1B1 or ALDH9A1 or ALDH7A1
   Evidence: PMID 9799565, 9862787, 11368003

76. (6Z,8E,10E,14Z)-(5S,12R)-5,12-dihydroxyicosa-6,8,10,14-tetraenoate,[reduced NADPH---hemoprotein reductase]:oxygen oxidoreductase (20-hydroxylating), EC 1.14.13.30
   H+ + leukotriene B4 + NADPH + O2 → 20-OH-LTB4 + H2O + NADP+  (endoplasmic reticulum)
   Genes: CYP4F11 or CYP4F22 or CYP4F2 or CYP4F8 or CYP4F3

77. MAR01131, EC 1.1.1.1
   20-OH-LTB4 + NAD+ ⇌ 20-oxo-LTB4 + H+ + NADH  (endoplasmic reticulum)
   Genes: ADHFE1 or ADH6 or ADH1A or ADH7 or ADH1B or ADH5 or ADH4 or ADH1C
   Evidence: PMID 9862787, 11368003, 9799565

78. MAR01134, EC 1.2.1.3
   20-COOH-LTB4 + 2 H+ + NADH ⇌ 20-oxo-LTB4 + H2O + NAD+  (endoplasmic reticulum)
   Genes: ALDH3A2 or ALDH2 or ALDH1B1 or ALDH9A1 or ALDH7A1
   Evidence: PMID 9799565, 9862787, 11368003

79. MAR01136
   20-dihydroxy-LTB4 ⇌ 20-oxo-LTB4 + H2O  (endoplasmic reticulum)
   Evidence: PMID 9799565, 9862787, 11368003

80. (6Z,8E,10E,14Z)-(5S,12R)-5,12-dihydroxyicosa-6,8,10,14-tetraenoate,[reduced NADPH---hemoprotein reductase]:oxygen oxidoreductase (20-hydroxylating), EC 1.14.13.30
   20-OH-LTB4 + H+ + NADPH + O2 → 20-dihydroxy-LTB4 + H2O + NADP+  (endoplasmic reticulum)
   Genes: CYP4F11 or CYP4F22 or CYP4F2 or CYP4F8 or CYP4F3
   Evidence: PMID 9799565, 9862787, 11368003

81. MAR01140, EC 1.14.13.30
   20-dihydroxy-LTB4 + H+ + NADPH + O2 → 20-trihydroxy-LTB4 + H2O + NADP+  (endoplasmic reticulum)
   Genes: CYP4F11 or CYP4F22 or CYP4F2 or CYP4F8 or CYP4F3
   Evidence: PMID 9799565, 9862787, 11368003

82. MAR01142
   20-COOH-LTB4 + H+ + H2O ⇌ 20-trihydroxy-LTB4  (endoplasmic reticulum)
   Evidence: PMID 9799565, 9862787, 11368003

83. MAR01146, EC 1.1.1.184
   5-oxo-6-trans-LTB4 + H+ + NADPH ⇌ 6-trans-LTB4 + NADP+  (cytosol)
   Genes: DHRS4 or CBR1 or CBR3
   Evidence: PMID 9694844

84. MAR01147, EC 1.1.1.184
   5-oxo-6-trans-LTB4 + H+ + NADPH ⇌ 6-trans-LTB4 + NADP+  (mitochondria)
   Genes: DHRS4 or CBR1 or CBR3
   Evidence: PMID 9694844

85. MAR01148, EC 1.1.1.184
   5-oxo-6-trans-LTB4 + H+ + NADPH ⇌ 6-trans-LTB4 + NADP+  (peroxisome)
   Genes: DHRS4 or CBR1 or CBR3
   Evidence: PMID 9694844

86. MAR01149
   5-oxo-6-trans-LTB4 + H+ + NADPH ⇌ 6,7-dihydro-5-oxo-LTB4 + NADP+  (cytosol)
   Genes: CYP3A43 or CYP2D6 or CYP3A5 or CYP2C18 or CYP2E1 or CYP2J2 or CYP19A1 or CYP1B1 or CYP2C9 or CYP2C8 or CYP1A1 or CYP1A2 or CYP4B1 or CYP2U1 or CYP3A4 or CYP3A7 or CYP2S1 or CYP4F11 or CYP4Z1 or CYP4F12 or CYP4X1 or CYP4F8 or CYP2B6 or CYP2F1 or CYP2A13 or CYP2A7 or CYP2A6

87. MAR01153, EC 1.14.14.1
   6,7-dihydro-5-oxo-LTB4 + H+ + NADPH ⇌ 6,7-dihydro-LTB4 + NADP+  (cytosol)
   Genes: CYP3A43 or CYP2D6 or CYP3A5 or CYP2C18 or CYP2E1 or CYP2J2 or CYP19A1 or CYP1B1 or CYP2C9 or CYP2C8 or CYP1A1 or CYP1A2 or CYP4B1 or CYP2U1 or CYP3A4 or CYP3A7 or CYP2C19 or CYP2S1 or CYP4F11 or CYP4Z1 or CYP4F12 or CYP4X1 or CYP4F8 or CYP2B6 or CYP2F1 or CYP2A13 or CYP2A7 or CYP2A6
   Evidence: PMID 9694844

88. MAR01157, EC 6.2.1.3
   6,7-dihydro-5-oxo-LTB4 + ATP + CoA → 5-oxo-12(R)-hydroxy-eicosa-(8E,10E,14Z)-trienoyl-CoA + AMP + PPi  (cytosol)
   Genes: ACSL4 or ACSBG1 or ACSL3 or ACSBG2 or SLC27A2 or ACSL1 or ACSL6 or ACSL5
   Evidence: PMID 9784915